Inositol phosphate metabolism - Thermococcus sp. 5-4
KEGG pathway thh00562
Organism: Thermococcus sp. 5-4 (Prokaryotes > Archaea > Methanobacteriota > Thermococcus)
Projected from a reference pathway through KEGG orthologs, so not all of it need apply to this organism.
Class: Metabolism > Carbohydrate metabolism

[Reactions]
  1D-myo-Inositol 3-phosphate => myo-Inositol. 1D-myo-Inositol 3-phosphate + H2O <=> myo-Inositol + Orthophosphate (R01187, EC 3.1.3.25). Catalysed by myo-inositol-1(or 4)-monophosphatase: CDI07_05910.
  Inositol 1-phosphate => myo-Inositol. Inositol 1-phosphate + H2O <=> myo-Inositol + Orthophosphate (R01185, EC 3.1.3.25). Catalysed by myo-inositol-1(or 4)-monophosphatase: CDI07_05910.
  Glycerone phosphate => D-Glyceraldehyde 3-phosphate. D-Glyceraldehyde 3-phosphate <=> Glycerone phosphate (R01015, EC 5.3.1.1). Catalysed by triosephosphate isomerase (TIM): tpiA (CDI07_09005).
  1D-myo-Inositol 3-phosphate => CDP-1L-myo-inositol. CTP + 1D-myo-Inositol 3-phosphate <=> Diphosphate + CDP-1L-myo-inositol (R09669, EC 2.7.7.74). Catalysed by 1L-myo-inositol 1-phosphate cytidylyltransferase / CDP-L-myo-inositol myo-inositolphosphotransferase: CDI07_06820.
  CDP-1L-myo-inositol + 1D-myo-Inositol 3-phosphate => Bis(1L-myo-inositol)-3,1'-phosphate 1-phosphate. CDP-1L-myo-inositol + 1D-myo-Inositol 3-phosphate <=> CMP + Bis(1L-myo-inositol)-3,1'-phosphate 1-phosphate (R09670, EC 2.7.8.34). Catalysed by 1L-myo-inositol 1-phosphate cytidylyltransferase / CDP-L-myo-inositol myo-inositolphosphotransferase: CDI07_06820.
  myo-Inositol 4-phosphate => myo-Inositol. myo-Inositol 4-phosphate + H2O <=> myo-Inositol + Orthophosphate (R01186, EC 3.1.3.25). Catalysed by myo-inositol-1(or 4)-monophosphatase: CDI07_05910.
  D-Glucose 6-phosphate <=> 1D-myo-Inositol 3-phosphate (R07324, EC 5.5.1.4). Catalysed by myo-inositol-1-phosphate synthase: CDI07_06845.
